One subsystem of 2702.489 (emmamglass/bacterialvaginosis_interactions), a genome-scale metabolic model of Gardnerella vaginalis: 3 reactions and 6 genes.
The model file names no subsystems; reactions are grouped by the subsystem or pathway that their identifiers have in BiGG, VMH, KEGG or MetaCyc, so a group may be only a fragment of its pathway.
The model names genes by KEGG entries, such as gvg:HMPREF0421_20758. These are probably homologs, not this organism's own genes.

1. ATP:carbamate phosphotransferase, EC 2.7.2.2
   Carbamate + ATP <-> ADP + Carbamoylphosphate  (cytosol)
   Genes: gvg:HMPREF0421_20758 or haxi:HAALTHF_04080n or gvg:HMPREF0421_20757

2. reduced ferredoxin:dinitrogen oxidoreductase (ATP-hydrolysing), EC 1.18.6.1
   N2 + 16 H2O + 16 ATP + 8 Reducedferredoxin <-> H2 + 16 ADP + 16 Phosphate + 2 NH3 + 6 H+ + 8 Oxidizedferredoxin  (cytosol)
   Genes: mmob:F6R98_04795 or cyp:PCC8801_1785

3. ammonium-hydroxide:NADP+ oxidoreductase, EC 1.7.1.4
   Nitrite + 3 NADH + 4 H+ -> NH4OH + H2O + 3 NAD  (cytosol)
   Genes: mah:MEALZ_2286

Genes: gvg:HMPREF0421_20758, haxi:HAALTHF_04080n, gvg:HMPREF0421_20757, mmob:F6R98_04795, cyp:PCC8801_1785, mah:MEALZ_2286

Subsystem: Nitrogen metabolism